Lactobacillus acidipiscis DSM 15836 (Tjmoutinho/Lactobacillus), a genome-scale metabolic model of Ligilactobacillus acidipiscis DSM 15836: subsystems with one or two reactions
The model file names no subsystems; reactions are grouped by the subsystem or pathway that their identifiers have in BiGG, VMH, KEGG or MetaCyc, so a group may be only a fragment of its pathway.

1. (S)-3-Hydroxybutanoyl-CoA:NADP+ oxidoreductase, EC 1.1.1.157
   NADP + (S)-3-Hydroxybutyryl-CoA <-> NADPH + H+ + Acetoacetyl-CoA  (cytosol)
   Genes: 1423716_._3_._peg_._290 or 1423716_._3_._peg_._290
2. 4-Carboxymuconolactone carboxy-lyase, EC 4.1.1.44
   H+ + 4-Carboxymuconolactone -> CO2 + 3-oxoadipate-enol-lactone  (cytosol)
   Genes: 1423716_._3_._peg_._2480
Subsystem: Benzoate degradation

1. trans-2-Methyl-5-isopropylhexa-2,5-dienal dehydrogenase, EC 1.2.1.-
   H2O + NAD + trans-2-Methyl-5-isopropylhexa-2,5-dienal <-> NADH + 2 H+ + trans-2-Methyl-5-isopropylhexa-2,5-dienoic acid  (cytosol)
   Genes: 1423716_._3_._peg_._537
2. cis-2-Methyl-5-isopropylhexa-2,5-dienal dehydrogenase, EC 1.2.1.-
   H2O + NAD + cis-2-Methyl-5-isopropylhexa-2,5-dienal <-> NADH + 2 H+ + cis-2-Methyl-5-isopropylhexa-2,5-dienoic acid  (cytosol)
   Genes: 1423716_._3_._peg_._537
Subsystem: Limonene and pinene degradation

1. S-ribosylhomocysteine lyase, EC 4.4.1.21
   S-Ribosylhomocysteine -> Homocysteine + 4-5-dihydroxy-2-3-pentanedione  (cytosol)
   Genes: 1423716_._3_._peg_._1612
Subsystem: S-adenosyl-L-methionine cycle I

1. sn-glycerol 3-phosphate:ubiquinone-8 oxidoreductase, EC 1.1.5.3, 1.1.99.5
   Glycerol-3-phosphate + Ubiquinone-8 -> Glycerone-phosphate + Ubiquinol-8  (cytosol)
   Genes: 1423716_._3_._peg_._1344
2. anaerobic glycerol-3-phosphate dehydrogenase, EC 1.1.5.3, 1.1.99.5
   Glycerol-3-phosphate + 2-Demethylmenaquinone 8 -> Glycerone-phosphate + 2-Demethylmenaquinol 8  (cytosol)
   Genes: 1423716_._3_._peg_._1344
Subsystem: glycerol-3-phosphate to cytochrome bo oxidase electron transfer

1. diphosphate phosphohydrolase, EC 3.6.1.1
   H2O + PPi -> 2 Phosphate + H+  (cytosol)
   Genes: 1423716_._3_._peg_._2037
Subsystem: (aminomethyl)phosphonate degradation

1. CTP:ethanolamine-phosphate cytidylyltransferase, EC 2.7.7.14
   CTP + Ciliatine <-> PPi + H+ + CMPciliatine  (cytosol)
   Genes: 1423716_._3_._peg_._758
Subsystem: Phosphonate and phosphinate metabolism

1. galactarate hydro-lyase (5-dehydro-4-deoxy-D-glucarate-forming), EC 4.2.1.42
   D-Mucic acid -> H2O + 5-Dehydro-4-deoxy-D-glucarate  (cytosol)
   Genes: 1423716_._3_._peg_._1106
2. rxn07493, EC 2.7.7.-, 2.7.7.69
   Phosphate + H+ + GDP-L-galactose <-> GDP + L-Galactose 1-phosphate  (cytosol)
   Genes: 1423716_._3_._peg_._192
Subsystem: Ascorbate and aldarate metabolism

1. 2-deoxy-D-gluconate 3-dehydrogenase, EC 1.1.1.125
   NAD + 2-Deoxy-D-gluconate <-> NADH + H+ + 3-Dehydro-2-deoxy-D-gluconate  (cytosol)
   Genes: 1423716_._3_._peg_._2471
Subsystem: 2-deoxy-D-glucose 6-phosphate degradation

1. Spermidine acetyltransferase, EC 2.3.1.57
   Acetyl-CoA + Spermidine -> CoA + H+ + N1-Acetylspermidine  (cytosol)
   Genes: 1423716_._3_._peg_._212
Subsystem: spermine and spermidine degradation I

1. N-(D-1-carboxyethyl)-beta-alanine:NAD+ oxidoreductase (beta-alanine-forming), EC 1.5.1.26
   H2O + NAD + beta-Alanopine <-> NADH + Pyruvate + H+ + beta-Alanine  (cytosol)
   Genes: 1423716_._3_._peg_._2014
Subsystem: pyruvate fermentation to opines

1. UDP-N-acetyl-D-mannosamine:N-acetyl-beta-D-glucosaminyldiphosphoundecaprenol beta-1,4-N-acetylmannosaminyltransferase, EC 2.4.1.187
   UDP-N-acetyl-D-mannosamine + Undecaprenyl diphospho N-acetyl-glucosamine <-> UDP + N-Acetyl-beta-D-mannosaminyl-1,4-N-acetyl-D- glucosaminyldiphosphoundecaprenol  (cytosol)
   Genes: 1423716_._3_._peg_._2001
Subsystem: poly(ribitol phosphate) wall teichoic acid biosynthesis I (B. subtilis)

1. sucrose:sucrose 1'-beta-D-fructosyltransferase, EC 2.4.1.99
   2 Sucrose <-> D-Glucose + 1F-beta-D-Fructosylsucrose  (cytosol)
   Genes: 1423716_._3_._peg_._742
Subsystem: fructan biosynthesis

1. glycerol transport in/out via diffusion reversible
   Glycerol [cytosol] <-> Glycerol [extracellular]
   Genes: 1423716_._3_._peg_._1163 or 1423716_._3_._peg_._1244 or 1423716_._3_._peg_._1343 or 1423716_._3_._peg_._1739
Subsystem: glycerol degradation I

1. ATP:3'-dephospho-CoA 5-triphosphoribosyltransferase, EC 2.4.2.52, 2.7.8.25
   ATP + Dephospho-CoA <-> Adenine + 2'-(5''-triphosphoribosyl)-3'-dephospho-CoA  (cytosol)
   Genes: 1423716_._3_._peg_._1937
Subsystem: citrate lyase activation

1. rxn03762, EC 2.5.1.66
   L-Arginine + Glyceraldehyde3-phosphate <-> Phosphate + H+ + L-N2-(2-Carboxyethyl)arginine  (cytosol)
   Genes: 1423716_._3_._peg_._2084 or 1423716_._3_._peg_._2517
Subsystem: Clavulanic acid biosynthesis

1. ATP:riboflavin 5'-phosphotransferase, EC 2.7.1.26
   ATP + Riboflavin <-> ADP + FMN + H+  (cytosol)
   Genes: (1423716_._3_._peg_._313 or 1423716_._3_._peg_._5) and (1423716_._3_._peg_._313 or 1423716_._3_._peg_._5)
2. ATP:FMN adenylyltransferase, EC 2.7.7.2
   ATP + FMN -> PPi + FAD  (cytosol)
   Genes: (1423716_._3_._peg_._313 or 1423716_._3_._peg_._5) and (1423716_._3_._peg_._313 or 1423716_._3_._peg_._5)
Subsystem: Riboflavin metabolism

1. Sedoheptulose 1,7-bisphosphate D-glyceraldehyde-3-phosphate-lyase, EC 4.1.2.-, 4.1.2.13
   Sedoheptulose 1,7-bisphosphate <-> Glycerone-phosphate + D-Erythrose4-phosphate  (cytosol)
   Genes: 1423716_._3_._peg_._123
2. D-fructose-6-phosphate D-erythrose-4-phosphate-lyase (adding phosphate; acetyl-phosphate-forming), EC 4.1.2.22
   Phosphate + D-fructose-6-phosphate -> H2O + Acetylphosphate + D-Erythrose4-phosphate  (cytosol)
   Genes: 1423716_._3_._peg_._1182 or 1423716_._3_._peg_._951
Subsystem: Carbon fixation in photosynthetic organisms

1. (S)-3-Hydroxybutanoyl-CoA:NADP+ oxidoreductase, EC 1.1.1.157, 1.1.1.36
   NADP + 3-Hydroxybutanoyl-CoA <-> NADPH + 2 H+ + Acetoacetyl-CoA  (cytosol)
   Genes: 1423716_._3_._peg_._290
Subsystem: acetyl-CoA fermentation to butanoate II

1. acetyl-CoA:acetoacetyl-CoA C-acetyltransferase (thioester-hydrolysing, carboxymethyl-forming), EC 2.3.3.10, 4.1.3.5
   H2O + Acetyl-CoA + Acetoacetyl-CoA -> CoA + H+ + HMG-CoA  (cytosol)
   Genes: 1423716_._3_._peg_._525
Subsystem: Synthesis and degradation of ketone bodies

1. Glutathione: 15-HPETE oxidoreductase, EC 1.11.1.9
   2 GSH + 15(S)-HPETE <-> H2O + Oxidized glutathione + 15(S)-HETE  (cytosol)
   Genes: 1423716_._3_._peg_._1705 or 1423716_._3_._peg_._1895 or 1423716_._3_._peg_._2409
2. Glutathione: 5-HPETE oxidoreductase, EC 1.11.1.9
   2 GSH + 5(S)-HPETE <-> H2O + Oxidized glutathione + 5-HETE  (cytosol)
   Genes: 1423716_._3_._peg_._1705 or 1423716_._3_._peg_._1895 or 1423716_._3_._peg_._2409
Subsystem: Arachidonic acid metabolism

1. rxn07261, EC 2.7.8.1
   CMP + 2 H+ + Plasmenylethanolamine <-> CDPethanolamine + 1-Alkenyl-2-acylglycerol  (cytosol)
   Genes: 1423716_._3_._peg_._186
2. CDPethanolamine:1-alkyl-2-acylglycerol ethanolaminephosphotransferase, EC 2.7.8.1
   CDPethanolamine + 1-Alkyl-2-acylglycerol <-> CMP + 2 H+ + 1-Alkyl-2-acylglycerophosphoethanolamine  (cytosol)
   Genes: 1423716_._3_._peg_._186
Subsystem: Ether lipid metabolism

1. ATP:lipoate adenylyltransferase, EC 2.7.7.63
   ATP + Lipoate <-> PPi + Lipoyl-AMP  (cytosol)
   Genes: 1423716_._3_._peg_._1711 or 1423716_._3_._peg_._2321
Subsystem: Lipoic acid metabolism

1. UDP galactose:undecaprenyl-phosphate galactose phosphotransferase, EC 2.7.8.6
   UDP-galactose + Undecaprenylphosphate <-> UMP + alpha-D-Galactosyl-diphosphoundecaprenol  (cytosol)
   Genes: 1423716_._3_._peg_._1118
Subsystem: succinoglycan biosynthesis

1. rxn03921, EC 1.2.1.-
   H2O + NAD + 1-Hydroxy-2-naphthaldehyde <-> NADH + 2 H+ + 1-Hydroxy-2-naphthoate  (cytosol)
   Genes: 1423716_._3_._peg_._537
2. 2-formylbenzoate:NAD+ oxidoreductase, EC 1.2.1.78
   H2O + NAD + o-Formylbenzoic acid <-> NADH + 2 H+ + Phthalate  (cytosol)
   Genes: 1423716_._3_._peg_._537
Subsystem: Polycyclic aromatic hydrocarbon degradation

1. 6-Amino-2-oxohexanoate cyclation
   2-Oxo-6-aminocaproate -> H2O + H+ + delta1-Piperideine-2-carboxylate  (cytosol)
2. N2-(D-1-carboxylethyl)-L-lysine:NADP+ oxidoreductase (L-lysine-forming), EC 1.5.1.16
   H2O + NADP + Lysopine <-> NADPH + Pyruvate + L-Lysine + H+  (cytosol)
   Genes: 1423716_._3_._peg_._256
Subsystem: Lysine degradation

1. trans-3-Chloro-2-propene-1-ol:NAD+ oxidoreductase, EC 1.1.1.1
   NAD + trans-3-Chloro-2-propene-1-ol <-> NADH + H+ + 3-Chloroallyl aldehyde  (cytosol)
   Genes: 1423716_._3_._peg_._2314 or 1423716_._3_._peg_._2474 or 1423716_._3_._peg_._850 or 1423716_._3_._peg_._851
2. cis-3-Chloro-2-propene-1-ol:NAD+ oxidoreductase, EC 1.1.1.1
   NAD + cis-3-Chloro-2-propene-1-ol <-> NADH + H+ + cis-3-Chloroallyl aldehyde  (cytosol)
   Genes: 1423716_._3_._peg_._2314 or 1423716_._3_._peg_._2474 or 1423716_._3_._peg_._850 or 1423716_._3_._peg_._851
Subsystem: Chloroalkane and chloroalkene degradation

1. S-Adenosyl-L-methionine:5,7,4'-trihydroxyflavone 4'-O-methyltransferase, EC 2.1.1.75
   S-Adenosyl-L-methionine + Apigenin <-> S-Adenosyl-homocysteine + H+ + Acacetin  (cytosol)
   Genes: 1423716_._3_._peg_._2444
Subsystem: Flavone and flavonol biosynthesis

1. Farnesyl diphosphate:Isopentenyl diphosphate farnesyl cistransferase, EC 2.5.1.-
   Isopentenyldiphosphate + Farnesyldiphosphate -> PPi + H+ + trans,trans,cis-Geranylgeranyl diphosphate  (cytosol)
   Genes: 1423716_._3_._peg_._17
Subsystem: rubber biosynthesis

1. nitrite:NADP+ oxidoreductase, EC 1.7.1.2, 1.7.1.3
   H2O + NADP + Nitrite <-> NADPH + H+ + Nitrate  (cytosol)
   Genes: 1423716_._3_._peg_._1639
Subsystem: Nitrogen metabolism

1. L-arogenate:2-oxoglutarate aminotransferase, EC 2.6.1.57, 2.6.1.78
   Oxaloacetate + Pretyrosine <-> L-Aspartate + Prephenate  (cytosol)
   Genes: 1423716_._3_._peg_._2039
Subsystem: Phenylalanine, tyrosine and tryptophan biosynthesis

1. dimethylallyl-diphosphate:leachianone-G 2''-dimethylallyltransferase, EC 2.5.1.71
   DMAPP + Leachianone G <-> PPi + H+ + Sophoraflavanone G  (cytosol)
   Genes: 1423716_._3_._peg_._51
Subsystem: sophoraflavanone G biosynthesis

1. Phosphoenolpyruvate:glycerone phosphotransferase, EC 2.7.1.121
   Phosphoenolpyruvate + Glycerone <-> Pyruvate + Glycerone-phosphate  (cytosol)
   Genes: 1423716_._3_._peg_._1346 or 1423716_._3_._peg_._1346 or 1423716_._3_._peg_._1347 or 1423716_._3_._peg_._1348
Subsystem: glycerol degradation V

1. rxn11040, EC 1.1.1.343, 1.1.1.44
   NAD + 6-Phospho-D-gluconate <-> NADH + CO2 + D-Ribulose5-phosphate  (cytosol)
   Genes: 1423716_._3_._peg_._1750 or 1423716_._3_._peg_._530
Subsystem: heterolactic fermentation

1. F(1)-ATPase, EC 3.6.3.14, 7.1.2.2
   ADP [cytosol] + Phosphate [cytosol] + 4 H+ [extracellular] <-> H2O [cytosol] + ATP [cytosol] + 3 H+ [cytosol]
   Genes: 1423716_._3_._peg_._1941 and 1423716_._3_._peg_._1942 and 1423716_._3_._peg_._1943 and 1423716_._3_._peg_._1944 and 1423716_._3_._peg_._1945
Subsystem: ATP biosynthesis

1. alanine racemase, EC 5.1.1.1
   L-Alanine <-> D-Alanine  (cytosol)
   Genes: 1423716_._3_._peg_._1036 or 1423716_._3_._peg_._1306
2. D-AlanineD-Alanine ligase (ADP-forming), EC 6.3.2.4
   ATP + 2 D-Alanine -> ADP + Phosphate + H+ + Ala-Ala  (cytosol)
Subsystem: D-Alanine metabolism

1. CTP:3-deoxy-D-manno-octulosonate cytidylyltransferase, EC 2.7.7.38
   CTP + KDO -> PPi + H+ + CMP-KDO  (cytosol)
   Genes: 1423716_._3_._peg_._16
Subsystem: Lipopolysaccharide biosynthesis

1. D-lactate dehydrogenase, EC 1.1.-.-, 1.1.2.4, 1.1.5.-
   D-Lactate + Ubiquinone-8 -> Pyruvate + Ubiquinol-8  (cytosol)
   Genes: 1423716_._3_._peg_._1388 or 1423716_._3_._peg_._1416 or 1423716_._3_._peg_._705 or 1423716_._3_._peg_._706
Subsystem: superpathway of methylglyoxal degradation

1. dihydronicotinamide adenine dinucleotide-coenzyme Q reductase, EC 1.6.5.2, 1.6.5.3, 1.6.5.9
   NADH + H+ + Ubiquinone-8 -> NAD + Ubiquinol-8  (cytosol)
   Genes: 1423716_._3_._peg_._1268
Subsystem: aerobic respiration I (cytochrome c)

1. 2'-hydroxybiphenyl-2-sulfinate sulfohydrolase, EC 3.13.1.3
   H2O + 2'-Hydroxybiphenyl-2-sulfinate <-> Sulfite + 2-Biphenylol  (cytosol)
   Genes: 1423716_._3_._peg_._1085 or 1423716_._3_._peg_._1257 or 1423716_._3_._peg_._1487 or 1423716_._3_._peg_._1575 or 1423716_._3_._peg_._1660 or 1423716_._3_._peg_._2198 or 1423716_._3_._peg_._604 or 1423716_._3_._peg_._627 or 1423716_._3_._peg_._863
Subsystem: dibenzothiophene desulfurization

1. 3-Ketolactose galactohydrolase, EC 3.2.1.23
   H2O + 3-Ketolactose <-> beta-D-Glucose + 3-Keto-beta-D-galactose  (cytosol)
   Genes: 1423716_._3_._peg_._1704
Subsystem: lactose degradation II

1. (3S)-3-Hydroxyacyl-CoA:NAD+ oxidoreductase, EC 1.1.1.35
   NAD + (Hydroxymethylphenyl)succinyl-CoA <-> NADH + H+ + Benzoylsuccinyl-CoA  (cytosol)
   Genes: 1423716_._3_._peg_._290
Subsystem: Toluene degradation

1. violaxanthin-neoxanthin isomerase (epoxide-opening), EC 5.3.99.9
   Violaxanthin <-> Neoxanthin  (cytosol)
   Genes: 1423716_._3_._peg_._1433 or 1423716_._3_._peg_._2273 or 1423716_._3_._peg_._711
2. violaxanthin-neoxanthin isomerase (epoxide-opening), EC 5.3.99.9
   9'-cis-Neoxanthin <-> 9-cis-Violaxanthin  (cytosol)
   Genes: 1423716_._3_._peg_._1433 or 1423716_._3_._peg_._2273 or 1423716_._3_._peg_._711
Subsystem: Carotenoid biosynthesis

1. (Z)-phenylacetaldehyde-oxime hydro-lyase, EC 4.99.1.7
   (Z)-Phenylacetaldehyde oxime <-> H2O + Benzyl cyanide  (cytosol)
   Genes: 1423716_._3_._peg_._1036
Subsystem: Cyanoamino acid metabolism

1. Trichloroethanol:NAD+ oxidoreductase, EC 1.1.1.1
   NADH + H+ + Chloral hydrate <-> H2O + NAD + Trichloroethanol  (cytosol)
   Genes: 1423716_._3_._peg_._2314 or 1423716_._3_._peg_._2474 or 1423716_._3_._peg_._850 or 1423716_._3_._peg_._851
Subsystem: Metabolism of xenobiotics by cytochrome P450

1. CMP-N-acetylneuraminate:alpha-N-acetylneuraminyl-2,3-beta-D-galactoside alpha-2,8-N-acetylneuraminyltransferase, EC 2.4.99.8
   CMP-N-acetylneuraminate + GM3 <-> CMP + H+ + GD3  (cytosol)
   Genes: 1423716_._3_._peg_._1398
2. D-Galactosyl-N-acetyl-D-galactosaminyl-(N-acetylneuraminyl)-D- galactosyl-D-glucosylceramide galactohydrolase, EC 3.2.1.23
   H2O + GM1 <-> Galactose + GM2  (cytosol)
   Genes: 1423716_._3_._peg_._1704
Subsystem: Glycosphingolipid biosynthesis - ganglio series

1. rxn04658, EC 1.2.1.-
   NADPH + H+ + N2-Acetyl-L-aminoadipyl-delta-phosphate -> NADP + Phosphate + N2-Acetyl-L-aminoadipate semialdehyde  (cytosol)
   Genes: 1423716_._3_._peg_._537
Subsystem: L-lysine biosynthesis V

1. 2-Oxoglutarate dehydrogenase complex, EC 1.2.1.M9, 1.2.4.2, 1.8.1.4
   NAD + CoA + 2-Oxoglutarate <-> NADH + CO2 + Succinyl-CoA  (cytosol)
   Genes: 1423716_._3_._peg_._865 or 1423716_._3_._peg_._866
Subsystem: superpathway of cytosolic glycolysis (plants), pyruvate dehydrogenase and TCA cycle

1. 5'-deoxy-5-fluorocytidine aminohydrolase, EC 3.5.4.5
   H2O + H+ + 5'-Deoxy-5-fluorocytidine <-> NH3 + Doxifluridine  (cytosol)
   Genes: 1423716_._3_._peg_._1401 or 1423716_._3_._peg_._269
Subsystem: Drug metabolism - other enzymes

1. methyloxaloacetate carboxy-lyase (2-oxobutanoate-forming), EC 4.1.1.3
   CO2 + 2-Oxobutyrate <-> H+ + Methyloxaloacetate  (cytosol)
   Genes: 1423716_._3_._peg_._1375
Subsystem: C5-Branched dibasic acid metabolism

1. 4-Hydroxyphenylpyruvate:oxygen oxidoreductase (decarboxylating), EC 1.2.3.13
   O2 + 2 p-hydroxyphenylpyruvate <-> 2 CO2 + 2 4-Hydroxyphenylacetate  (cytosol)
   Genes: 1423716_._3_._peg_._1189 or 1423716_._3_._peg_._1190 or 1423716_._3_._peg_._142 or 1423716_._3_._peg_._143 or 1423716_._3_._peg_._2413
2. 3,4-Dihydroxyphenylethyleneglycol:NAD+ oxidoreductase, EC 1.1.1.1
   NAD + 3,4-Dihydroxyphenylethyleneglycol <-> NADH + H+ + 3,4-Dihydroxymandelaldehyde  (cytosol)
   Genes: 1423716_._3_._peg_._2314 or 1423716_._3_._peg_._2474 or 1423716_._3_._peg_._850 or 1423716_._3_._peg_._851
Subsystem: Tyrosine metabolism

1. ATP:Sedoheptulose 7-phosphate 1-phosphotransferase, EC 2.7.1.11
   ATP + Sedoheptulose7-phosphate <-> ADP + H+ + Sedoheptulose 1,7-bisphosphate  (cytosol)
   Genes: 1423716_._3_._peg_._224 or (1423716_._3_._peg_._1861 or 1423716_._3_._peg_._2467 or 1423716_._3_._peg_._436)
Subsystem: sedoheptulose bisphosphate bypass

1. D-glucose-6-phosphate:NADP+ 1-oxidoreductase, EC 1.1.1.363, 1.1.1.49
   NADP + D-glucose-6-phosphate <-> NADPH + H+ + 6-phospho-D-glucono-1-5-lactone  (cytosol)
   Genes: 1423716_._3_._peg_._1573
Subsystem: pentose phosphate pathway (oxidative branch) I

1. D-Arabinonate hydro-lyase, EC 4.2.1.5
   D-Arabinonate <-> H2O + 2-Dehydro-3-deoxy-D-xylonate  (cytosol)
   Genes: 1423716_._3_._peg_._2193 or 1423716_._3_._peg_._2303
Subsystem: superpathway of pentose and pentitol degradation

1. UDP-N-acetyl-D-glucosamine:undecaprenyl-phosphate N-acetyl-D-glucosamine phosphotransferase, EC 2.7.8.33
   UDP-N-acetylglucosamine + Undecaprenylphosphate -> UMP + Undecaprenyl diphospho N-acetyl-glucosamine  (cytosol)
Subsystem: enterobacterial common antigen biosynthesis

1. S-adenosyl-L-methionine:N,N-dimethylglycine N-methyltransferase, EC 2.1.1.-, 2.1.1.157, 2.1.1.161
   S-Adenosyl-homocysteine + H+ + BET -> S-Adenosyl-L-methionine + Dimethylglycine  (cytosol)
2. S-adenosyl-L-methionine:sarcosine N-methyltransferase, EC 2.1.1.-, 2.1.1.156, 2.1.1.157
   S-Adenosyl-homocysteine + H+ + Dimethylglycine -> S-Adenosyl-L-methionine + Sarcosine  (cytosol)
Subsystem: glycine betaine biosynthesis IV (from glycine)

1. 4-methyl-2-oxopentanoate:NAD+ oxidoreductase (CoA-mehtylpropanoylating), EC 1.2.1.25
   NAD + CoA + 4MOP -> NADH + CO2 + Isovaleryl-CoA  (cytosol)
Subsystem: L-leucine degradation I

1. Squalene synthase, EC 2.5.1.21
   NADP + 2 PPi + H+ + Supraene -> NADPH + 2 Farnesyldiphosphate  (cytosol)
Subsystem: superpathway of ergosterol biosynthesis I

1. (S)-3-methyl-2-oxopentanoate:NAD+ 2-oxidoreductase (CoA-methylbutanoylating), EC 1.2.1.-, 1.2.1.25
   NAD + CoA + 3MOP -> NADH + CO2 + 2-Methylbutyryl-CoA  (cytosol)
Subsystem: L-isoleucine degradation I